Lactobacillus plantarum strain WLPL04 (Tjmoutinho/Lactobacillus): beta-Alanine metabolism
Organism: Lactiplantibacillus plantarum
4 reactions and 4 genes.
The model file names no subsystems; reactions are grouped by the subsystem or pathway that their identifiers have in BiGG, VMH, KEGG or MetaCyc, so a group may be only a fragment of its pathway.

reaction | equation | compartment | EC | gene rule | PMID
N-Acetyl-beta-alanine amidohydrolase | H2O + N-Acetyl-beta-alanine ⇌ Acetate + beta-Alanine | cytosol | 3.5.1.21 | 1590_._156_._peg_._2258 | -
3-aminopropanal:NAD+ oxidoreductase | NADH + 2 H+ + beta-Alanine ⇌ H2O + NAD + 3-Aminopropanal | cytosol | 1.2.1.-, 1.2.1.19, 1.2.1.3 | 1590_._156_._peg_._287 | -
beta-alanyl-CoA ammonia-lyase (acryloyl-CoA-forming) | beta-Alanyl-CoA ⇌ NH3 + Acrylyl-CoA | cytosol | 4.3.1.6 | 1590_._156_._peg_._1362 | -
L-aspartate 1-carboxy-lyase (beta-alanine-forming) | L-Aspartate + H+ → CO2 + beta-Alanine | cytosol | 4.1.1.11, 4.1.1.15 | 1590_._156_._peg_._71 | -

Genes: 1590_._156_._peg_._2258, 1590_._156_._peg_._1362, 1590_._156_._peg_._71, 1590_._156_._peg_._287